Merged_Matrix_Aarash_Sampling (opencobra/cobratoolbox): Reactions with no subsystem (part 104 of 165)
Organism: Escherichia coli str. K-12 substr. MG1655
21493 reactions and 207 genes.

reaction | equation | compartment | EC | gene rule | PMID
RpiA_dim_FORM | 2 RpiA_mono ⇌ RpiA_dim | several | - | - | -
PyrE_dim_FORM | 2 PyrE_mono ⇌ PyrE_dim | several | - | - | -
OMPDC_PyrF_A | 1000 H+ + 1000 orot5p + 1000 PyrF_dim → 1000 PyrF_orot5p_cplx | several | - | pyrF | -
OMPDC_PyrF_B | 1000 PyrF_orot5p_cplx → 1000 PyrF_co2_cplx | several | - | - | -
OMPDC_PyrF_C | 1000 PyrF_co2_cplx → 1000 UMP C9H11N2O9P + 1000 CO2 + 1000 PyrF_dim_inact | several | - | - | -
OMPDC_PyrF_DREC | 1000 PyrF_dim_inact → 1000 PyrF_dim | several | - | - | -
PyrF_dim_FORM | 2 PyrF_mono ⇌ PyrF_dim | several | - | - | -
NADH11_NuoN_NuoM_NuoL_NuoK_NuoJ_NuoI_NuoH_NuoG_NuoF_NuoE_NuoC_NuoB_NuoA_A | 3000 H+ + 1000 NADH + 1000 q8 + 1000 NuoN_NuoM_NuoL_NuoK_NuoJ_NuoI_NuoH_NuoG_NuoF_NuoE_NuoC_NuoB_NuoA_cplx → 1000 NuoN_NuoM_NuoL_NuoK_NuoJ_NuoI_NuoH_NuoG_NuoF_NuoE_NuoC_NuoB_NuoA_q8_cplx | several | - | nuoN and nuoM and nuoL and nuoK and nuoJ and nuoI and nuoH and nuoG and nuoF and nuoE and nuoC and nuoB and nuoA | -
NADH11_NuoN_NuoM_NuoL_NuoK_NuoJ_NuoI_NuoH_NuoG_NuoF_NuoE_NuoC_NuoB_NuoA_B | 1000 NuoN_NuoM_NuoL_NuoK_NuoJ_NuoI_NuoH_NuoG_NuoF_NuoE_NuoC_NuoB_NuoA_q8_cplx → 1000 NuoN_NuoM_NuoL_NuoK_NuoJ_NuoI_NuoH_NuoG_NuoF_NuoE_NuoC_NuoB_NuoA_q8h2_cplx | several | - | - | -
SdhC_SdhD_SdhA_SdhB_cplx_FORM | 1000 SdhA_mono + 1000 SdhB_mono + 1000 SdhC_mono + 1000 SdhD_mono ⇌ 1000 SdhC_SdhD_SdhA_SdhB_cplx | several | - | - | -
ACONT_AcnB_E | 1000 AcnB_mono + 1000 icit → 1000 AcnB_icit_cplx_R | several | - | - | -
ACONT_AcnB_F | 1000 AcnB_icit_cplx_R → 1000 AcnB_cit_cplx_R | several | - | - | -
ACONT_AcnB_G | 1000 AcnB_cit_cplx_R → 1000 cit + 1000 AcnB_mono_inact | several | - | - | -
ACONT_AcnB_DREC | 1000 AcnB_mono_inact → 1000 AcnB_mono | several | - | - | -
ACONT_AcnB_A | 1000 AcnB_mono + 1000 cit → 1000 AcnB_cit_cplx | several | - | acnB or acnA | -
ACONT_AcnB_B | 1000 AcnB_cit_cplx → 1000 AcnB_icit_cplx | several | - | - | -
ACONT_AcnB_C | 1000 AcnB_icit_cplx → 1000 icit + 1000 AcnB_mono_inact | several | - | - | -
ACONT_AcnA_E | 1000 AcnA_mono + 1000 icit → 1000 AcnA_icit_cplx_R | several | - | - | -
ACONT_AcnA_F | 1000 AcnA_icit_cplx_R → 1000 AcnA_cit_cplx_R | several | - | - | -
ACONT_AcnA_G | 1000 AcnA_cit_cplx_R → 1000 cit + 1000 AcnA_mono_inact | several | - | - | -
ACONT_AcnA_DREC | 1000 AcnA_mono_inact → 1000 AcnA_mono | several | - | - | -
ACONT_AcnA_A | 1000 AcnA_mono + 1000 cit → 1000 AcnA_cit_cplx | several | - | - | -
ACONT_AcnA_B | 1000 AcnA_cit_cplx → 1000 AcnA_icit_cplx | several | - | - | -
ACONT_AcnA_C | 1000 AcnA_icit_cplx → 1000 icit + 1000 AcnA_mono_inact | several | - | - | -
DHAD1_IlvD_DREC | 1000 IlvD_dim_inact → 1000 IlvD_dim | several | - | - | -
DHAD2_IlvD_DREC | 1000 IlvD_dim_inact → 1000 IlvD_mono | several | - | - | -
IlvD_dim_FORM | 2 IlvD_mono → IlvD_dim | several | - | - | -
KARA1_IlvC_A | 1000 IlvC_mono + 1000 NADP+ + 1000 23dhmb → 1000 IlvC_23dhmb_cplx | several | - | ilvC | -
KARA1_IlvC_B | 1000 IlvC_23dhmb_cplx → 1000 IlvC_alac-S_cplx | several | - | - | -
KARA1_IlvC_C | 1000 IlvC_alac-S_cplx → 1000 H+ + 1000 NADPH + 1000 alac-S + 1000 IlvC_mono_inact | several | - | - | -
KARA1_IlvC_DREC | 1000 IlvC_mono_inact → 1000 IlvC_mono | several | - | - | -
KARA2_IlvC_E | 1000 IlvC_mono + 1000 NADP+ + 1000 23dhmp → 1000 IlvC_23dhmp_cplx_R | several | - | - | -
KARA2_IlvC_F | 1000 IlvC_23dhmp_cplx_R → 1000 IlvC_2ahbut_cplx_R | several | - | - | -
KARA2_IlvC_G | 1000 IlvC_2ahbut_cplx_R → 1000 H+ + 1000 NADPH + 1000 2ahbut + 1000 IlvC_mono_inact | several | - | - | -
DHDPS_DapA_A | 1000 L-Aspartate 4-semialdehyde + 1000 pyr + 1000 DapA_tetra → 1000 DapA_aspsa_cplx | several | - | dapA | -
DHDPS_DapA_B | 1000 DapA_aspsa_cplx → 1000 DapA_23dhdp_cplx | several | - | - | -
DHDPS_DapA_C | 1000 DapA_23dhdp_cplx → 1000 H+ + 2000 H2O + 1000 23dhdp + 1000 DapA_tetra_inact | several | - | - | -
DHDPRy_DapB_A | 1000 H+ + 1000 NADPH + 1000 23dhdp + 1000 DapB_tetra → 1000 DapB_23dhdp_cplx | several | - | dapB | -
DHDPRy_DapB_B | 1000 DapB_23dhdp_cplx → 1000 DapB_thdp_cplx | several | - | - | -
DHDPRy_DapB_C | 1000 DapB_thdp_cplx → 1000 NADP+ + 1000 thdp + 1000 DapB_tetra_inact | several | - | - | -
DHDPRy_DapB_DREC | 1000 DapB_tetra_inact → 1000 DapB_tetra | several | - | - | -
DapB_tetra_FORM | 4 DapB_mono ⇌ DapB_tetra | several | - | - | -
DHDPS_DapA_DREC | 1000 DapA_tetra_inact → 1000 DapA_tetra | several | - | - | -
DapA_tetra_FORM | 4 DapA_mono ⇌ DapA_tetra | several | - | - | -
PDH_AceE_AceF_Lpd_A | 1000 CoA + 1000 NAD+ + 1000 pyr + 1000 AceF_AceE_dim_Lpd_dim → 1000 AceE_AceF_Lpd_pyr_cplx | several | - | aceE and aceF and lpd | -
PDH_AceE_AceF_Lpd_B | 1000 AceE_AceF_Lpd_pyr_cplx → 1000 AceE_AceF_Lpd_accoa_cplx | several | - | - | -
PDH_AceE_AceF_Lpd_C | 1000 AceE_AceF_Lpd_accoa_cplx → 1000 Acetyl-CoA + 1000 NADH + 1000 CO2 + 1000 AceF_AceE_dim_Lpd_dim_inact | several | - | - | -
PDH_AceE_AceF_Lpd_DREC | 1000 AceF_AceE_dim_Lpd_dim_inact → 1000 AceF_AceE_dim_Lpd_dim | several | - | - | -
AceF_AceE_dim_Lpd_dim_FORM | 24 AceF_mono + 12 AceE_dim + 6 Lpd_dim ⇌ AceF_AceE_dim_Lpd_dim | several | - | - | -
ADHEr_AdhE_A | 1000 Acetyl-CoA + 2000 H+ + 2000 NADH + 1000 AdhE_40 → 1000 AdhE_accoa_cplx | several | - | adhE | -
ADHEr_AdhE_B | 1000 AdhE_accoa_cplx → 1000 AdhE_etoh_cplx | several | - | - | -
ADHEr_AdhE_C | 1000 AdhE_etoh_cplx → 1000 CoA + 2000 NAD+ + 1000 etoh + 1000 AdhE_40_inact | several | - | - | -
ADHEr_AdhE_DREC | 1000 AdhE_40_inact → 1000 AdhE_40 | several | - | - | -
ADHEr_AdhE_E | 1000 CoA + 2000 NAD+ + 1000 etoh + 1000 AdhE_40 → 1000 AdhE_etoh_cplx_R | several | - | - | -
ADHEr_AdhE_F | 1000 AdhE_etoh_cplx_R → 1000 AdhE_accoa_cplx_R | several | - | - | -
ADHEr_AdhE_G | 1000 AdhE_accoa_cplx_R → 1000 Acetyl-CoA + 2000 H+ + 2000 NADH + 1000 AdhE_40_inact | several | - | - | -
CS_GltA_A | 1000 Acetyl-CoA + 1000 H2O + 1000 oaa + 1000 GltA_hexa → 1000 GltA_oaa_cplx | several | - | gltA | -
CS_GltA_B | 1000 GltA_oaa_cplx → 1000 GltA_cit_cplx | several | - | - | -
CS_GltA_C | 1000 GltA_cit_cplx → 1000 CoA + 1000 H+ + 1000 cit + 1000 GltA_hexa_inact | several | - | - | -
CS_GltA_DREC | 1000 GltA_hexa_inact → 1000 GltA_hexa | several | - | - | -
GltA_hexa_FORM | 6 GltA_mono ⇌ GltA_hexa | several | - | - | -
SERAT_CysE_A | 1000 Acetyl-CoA + 1000 ser-L + 1000 CysE_hexa → 1000 CysE_accoa_cplx | several | - | cysE | -
SERAT_CysE_B | 1000 CysE_accoa_cplx → 1000 CysE_acser_cplx | several | - | - | -
SERAT_CysE_C | 1000 CysE_acser_cplx → 1000 CoA + 1000 O-Acetyl-L-serine + 1000 CysE_hexa_inact | several | - | - | -
SERAT_CysE_DREC | 1000 CysE_hexa_inact → 1000 CysE_hexa | several | - | - | -
SERAT_CysE_E | 1000 CoA + 1000 O-Acetyl-L-serine + 1000 CysE_hexa → 1000 CysE_acser_cplx_R | several | - | - | -
SERAT_CysE_F | 1000 CysE_acser_cplx_R → 1000 CysE_accoa_cplx_R | several | - | - | -
SERAT_CysE_G | 1000 CysE_accoa_cplx_R → 1000 Acetyl-CoA + 1000 ser-L + 1000 CysE_hexa_inact | several | - | - | -
CysE_hexa_FORM | 6 CysE_mono ⇌ CysE_hexa | several | - | - | -
AdhE_40_FORM | 40 AdhE_mono ⇌ AdhE_40 | several | - | - | -
PFL_PflD_PflC_A | 1000 CoA + 1000 pyr + 1000 PflD_PflC_cplx → 1000 PflD_PflC_pyr_cplx | several | - | pflD and pflC | -
PFL_PflD_PflC_B | 1000 PflD_PflC_pyr_cplx → 1000 PflD_PflC_accoa_cplx | several | - | - | -
PFL_PflD_PflC_C | 1000 PflD_PflC_accoa_cplx → 1000 Acetyl-CoA + 1000 for + 1000 PflD_PflC_cplx_inact | several | - | - | -
PFL_PflD_PflC_DREC | 1000 PflD_PflC_cplx_inact → 1000 PflD_PflC_cplx | several | - | - | -
PflD_PflC_cplx_FORM | 1000 PflC_mono + 1000 PflD_mono ⇌ 1000 PflD_PflC_cplx | several | - | - | -
PPS_Pps_A | 1000 ATP C10H12N5O13P3 + 1000 H2O + 1000 pyr + 1000 Pps_dim → 1000 Pps_pyr_cplx | several | - | ppsA | -
PPS_Pps_B | 1000 Pps_pyr_cplx → 1000 Pps_pep_cplx | several | - | - | -
PPS_Pps_C | 1000 Pps_pep_cplx → 1000 AMP C10H12N5O7P + 2000 H+ + 1000 Phosphate + 1000 pep + 1000 Pps_dim_inact | several | - | - | -
PPS_Pps_DREC | 1000 Pps_dim_inact → 1000 Pps_dim | several | - | - | -
Pps_dim_FORM | 2 Pps_mono ⇌ Pps_dim | several | - | - | -
PPC_Ppc_A | 1000 H2O + 1000 CO2 + 1000 pep + 1000 Ppc_tetra → 1000 Ppc_pep_cplx | several | - | ppc | -
PPC_Ppc_B | 1000 Ppc_pep_cplx → 1000 Ppc_oaa_cplx | several | - | - | -
PPC_Ppc_C | 1000 Ppc_oaa_cplx → 1000 H+ + 1000 Phosphate + 1000 oaa + 1000 Ppc_tetra_inact | several | - | - | -
PPC_Ppc_DREC | 1000 Ppc_tetra_inact → 1000 Ppc_tetra | several | - | - | -
Ppc_tetra_FORM | 4 Ppc_mono ⇌ Ppc_tetra | several | - | - | -
PPCK_Pck_A | 1000 Pck_mono + 1000 ATP C10H12N5O13P3 + 1000 oaa → 1000 Pck_oaa_cplx | several | - | pck | -
PPCK_Pck_B | 1000 Pck_oaa_cplx → 1000 Pck_pep_cplx | several | - | - | -
PPCK_Pck_C | 1000 Pck_pep_cplx → 1000 ADP C10H12N5O10P2 + 1000 CO2 + 1000 pep + 1000 Pck_mono_inact | several | - | - | -
PPCK_Pck_DREC | 1000 Pck_mono_inact → 1000 Pck_mono | several | - | - | -
PYK_PykA_PykF_A | 1000 ADP C10H12N5O10P2 + 1000 H+ + 1000 pep + 1000 PykA_PykF_cplx → 1000 PykA_PykF_pep_cplx | several | - | pykA and pykF | -
PYK_PykA_PykF_B | 1000 PykA_PykF_pep_cplx → 1000 PykA_PykF_pyr_cplx | several | - | - | -
PYK_PykA_PykF_C | 1000 PykA_PykF_pyr_cplx → 1000 ATP C10H12N5O13P3 + 1000 pyr + 1000 PykA_PykF_cplx_inact | several | - | - | -
PYK_PykA_PykF_DREC | 1000 PykA_PykF_cplx_inact → 1000 PykA_PykF_cplx | several | - | - | -
PykA_PykF_cplx_FORM | 1000 PykA_mono + 1000 PykF_mono ⇌ 1000 PykA_PykF_cplx | several | - | - | -
ACHBS_IlvI_IlvH_A | 1000 H+ + 1000 2-Oxobutanoate + 1000 pyr + 1000 IlvI_IlvH_cplx → 1000 IlvI_IlvH_2obut_cplx | several | - | - | -
ACHBS_IlvI_IlvH_B | 1000 IlvI_IlvH_2obut_cplx → 1000 IlvI_IlvH_2ahbut_cplx | several | - | - | -
ACHBS_IlvI_IlvH_C | 1000 IlvI_IlvH_2ahbut_cplx → 1000 2ahbut + 1000 CO2 + 1000 IlvI_IlvH_cplx_inact | several | - | - | -
ACHBS_IlvI_IlvH_DREC | 1000 IlvI_IlvH_cplx_inact → 1000 IlvI_IlvH_cplx | several | - | - | -
 | 1000 IlvH_mono + 1000 IlvI_mono ⇌ 1000 IlvI_IlvH_cplx | several | - | - | -
IlvI_IlvH_cplx_FORM | 1000 H+ + 2000 pyr + 1000 IlvI_IlvH_cplx → 1000 IlvI_IlvH_pyr_cplx | several | - | - | -
ACLS_IlvI_IlvH_B | 1000 IlvI_IlvH_pyr_cplx → 1000 IlvI_IlvH_alac-S_cplx | several | - | - | -
ACLS_IlvI_IlvH_C | 1000 IlvI_IlvH_alac-S_cplx → 1000 alac-S + 1000 CO2 + 1000 IlvI_IlvH_cplx_inact | several | - | - | -
LDH_D_LdhA_E | 1000 LdhA_mono + 1000 H+ + 1000 NADH + 1000 pyr → 1000 LdhA_pyr_cplx_R | several | - | - | -
LDH_D_LdhA_F | 1000 LdhA_pyr_cplx_R → 1000 LdhA_lac-D_cplx_R | several | - | - | -
LDH_D_LdhA_G | 1000 LdhA_lac-D_cplx_R → 1000 NAD+ + 1000 lac-D + 1000 LdhA_mono_inact | several | - | - | -
LDH_D_LdhA_DREC | 1000 LdhA_mono_inact → 1000 LdhA_mono | several | - | - | -
LDH_D_LdhA_A | 1000 LdhA_mono + 1000 NAD+ + 1000 lac-D → 1000 LdhA_lac-D_cplx | several | - | ldhA | -
LDH_D_LdhA_B | 1000 LdhA_lac-D_cplx → 1000 LdhA_pyr_cplx | several | - | - | -
LDH_D_LdhA_C | 1000 LdhA_pyr_cplx → 1000 H+ + 1000 NADH + 1000 pyr + 1000 LdhA_mono_inact | several | - | - | -
ENO_Eno_E | 1000 Eno_dim + 1000 H2O + 1000 pep → 1000 Eno_pep_cplx_R | several | - | - | -
ENO_Eno_F | 1000 Eno_pep_cplx_R → 1000 Eno_2pg_cplx_R | several | - | - | -
ENO_Eno_G | 1000 Eno_2pg_cplx_R → 1000 2pg + 1000 Eno_dim_inact | several | - | - | -
ENO_Eno_A | 1000 Eno_dim + 1000 2pg → 1000 Eno_2pg_cplx | several | - | eno | -
ENO_Eno_B | 1000 Eno_2pg_cplx → 1000 Eno_pep_cplx | several | - | - | -
ENO_Eno_C | 1000 Eno_pep_cplx → 1000 H2O + 1000 pep + 1000 Eno_dim_inact | several | - | - | -
ENO_Eno_DREC | 1000 Eno_dim_inact → 1000 Eno_dim | several | - | - | -
Eno_DIM | 2 Eno_mono ⇌ Eno_dim | several | - | - | -
PGM_YtjC_A | 1000 YtjC_mono + 1000 2pg → 1000 YtjC_2pg_cplx | several | - | ytjC or gpmA | -
PGM_YtjC_B | 1000 YtjC_2pg_cplx → 1000 YtjC_3pg_cplx | several | - | - | -
PGM_YtjC_C | 1000 YtjC_3pg_cplx → 1000 3pg + 1000 YtjC_mono_inact | several | - | - | -
PGCD_SerA_A | 1000 NAD+ + 1000 3pg + 1000 SerA_tetra → 1000 SerA_3pg_cplx | several | - | serA | -
PGCD_SerA_B | 1000 SerA_3pg_cplx → 1000 SerA_3php_cplx | several | - | - | -
PGCD_SerA_C | 1000 SerA_3php_cplx → 1000 H+ + 1000 NADH + 1000 3php + 1000 SerA_tetra_inact | several | - | - | -
PGCD_SerA_DREC | 1000 SerA_tetra_inact → 1000 SerA_tetra | several | - | - | -
SerA_tetra_FORM | 4 SerA_mono ⇌ SerA_tetra | several | - | - | -
PGK_Pgk_A | 1000 Pgk_mono + 1000 ATP C10H12N5O13P3 + 1000 3pg → 1000 Pgk_3pg_cplx | several | - | pgk | -
PGK_Pgk_B | 1000 Pgk_3pg_cplx → 1000 Pgk_13dpg_cplx | several | - | - | -
PGK_Pgk_C | 1000 Pgk_13dpg_cplx → 1000 ADP C10H12N5O10P2 + 1000 13dpg + 1000 Pgk_mono_inact | several | - | - | -
PGK_Pgk_E | 1000 Pgk_mono + 1000 ADP C10H12N5O10P2 + 1000 13dpg → 1000 Pgk_13dpg_cplx_R | several | - | - | -
PGK_Pgk_F | 1000 Pgk_13dpg_cplx_R → 1000 Pgk_3pg_cplx_R | several | - | - | -
PGK_Pgk_G | 1000 Pgk_3pg_cplx_R → 1000 ATP C10H12N5O13P3 + 1000 3pg + 1000 Pgk_mono_inact | several | - | - | -
PGM_YtjC_E | 1000 YtjC_mono + 1000 3pg → 1000 YtjC_3pg_cplx_R | several | - | - | -
PGM_YtjC_F | 1000 YtjC_3pg_cplx_R → 1000 YtjC_2pg_cplx_R | several | - | - | -
PGM_YtjC_G | 1000 YtjC_2pg_cplx_R → 1000 2pg + 1000 YtjC_mono_inact | several | - | - | -
PGM_GpmA_A | 1000 GpmA_mono + 1000 2pg → 1000 GpmA_2pg_cplx | several | - | - | -
PGM_GpmA_B | 1000 GpmA_2pg_cplx → 1000 GpmA_3pg_cplx | several | - | - | -
PGM_GpmA_C | 1000 GpmA_3pg_cplx → 1000 3pg + 1000 GpmA_mono_inact | several | - | - | -
PGM_GpmA_E | 1000 GpmA_mono + 1000 3pg → 1000 GpmA_3pg_cplx_R | several | - | - | -
PGM_GpmA_F | 1000 GpmA_3pg_cplx_R → 1000 GpmA_2pg_cplx_R | several | - | - | -
PGM_GpmA_G | 1000 GpmA_2pg_cplx_R → 1000 2pg + 1000 GpmA_mono_inact | several | - | - | -
PGM_GpmA_DREC | 1000 GpmA_mono_inact → 1000 GpmA_mono | several | - | - | -
GpmA_dim_FORM | 2 GpmA_mono ⇌ GpmA_dim | several | - | - | -
PGM_YtjC_DREC | 1000 YtjC_mono_inact → 1000 YtjC_mono | several | - | - | -
PGK_Pgk_DREC | 1000 Pgk_mono_inact → 1000 Pgk_mono | several | - | - | -
GLUN_YbaS_A | 1000 YbaS_mono + 1000 gln-L + 1000 H2O → 1000 YbaS_gln-L_cplx | several | - | glsA or glsB or pabB | -
GLUN_YbaS_B | 1000 YbaS_gln-L_cplx → 1000 YbaS_nh4_cplx | several | - | - | -
GLUN_YbaS_C | 1000 YbaS_nh4_cplx → 1000 glu-L + 1000 Ammonium + 1000 YbaS_mono_inact | several | - | - | -
GLUN_YbaS_DREC | 1000 YbaS_mono_inact → 1000 YbaS_mono | several | - | - | -
GLUN_YneH_A | 1000 YneH_mono + 1000 gln-L + 1000 H2O → 1000 YneH_gln-L_cplx | several | - | - | -
GLUN_YneH_B | 1000 YneH_gln-L_cplx → 1000 YneH_nh4_cplx | several | - | - | -
GLUN_YneH_C | 1000 YneH_nh4_cplx → 1000 glu-L + 1000 Ammonium + 1000 YneH_mono_inact | several | - | - | -
GLUN_YneH_DREC | 1000 YneH_mono_inact → 1000 YneH_mono | several | - | - | -
GLUN_PabB_A | 1000 PabB_mono + 1000 gln-L + 1000 H2O → 1000 PabB_gln-L_cplx | several | - | - | -
GLUN_PabB_B | 1000 PabB_gln-L_cplx → 1000 PabB_nh4_cplx | several | - | - | -
GLUN_PabB_C | 1000 PabB_nh4_cplx → 1000 glu-L + 1000 Ammonium + 1000 PabB_mono_inact | several | - | - | -
GLUN_PabB_DREC | 1000 PabB_mono_inact → 1000 PabB_mono | several | - | - | -
PabB_PabA_cplx_FORM | PabB_mono + PabA_mono ⇌ PabB_PabA_cplx | several | - | - | -
PabB_PabA_cplx_PabC_dim_cplx_FORM | PabB_PabA_cplx + PabC_dim ⇌ PabB_PabA_cplx_PabC_dim_cplx | several | - | - | -
TyrB_dim_FORM | 2 TyrB_mono ⇌ TyrB_dim | several | - | - | -
IPMD_LeuB_DREC | 1000 LeuB_dim_inact → 1000 LeuB_dim | several | - | - | -
OMCDC_LeuB_DREC | 1000 LeuB_dim_inact → 1000 LeuB_mono | several | - | - | -
LeuB_dim_FORM | 2 LeuB_mono → LeuB_dim | several | - | - | -
IPPMIb_LeuD_LeuC_DREC | 1000 LeuC_LeuD_cplx_inact → 1000 LeuD_LeuC_cplx | several | - | - | -
LeuD_LeuC_cplx_FORM | 1000 LeuC_mono + 1000 LeuD_mono ⇌ 1000 LeuD_LeuC_cplx | several | - | - | -
IPPS_LeuA_DREC | 1000 LeuA_mono_inact → 1000 LeuA_mono | several | - | - | -
PSP_L_SerB_A | 1000 SerB_mono + 1000 H2O + 1000 pser-L → 1000 SerB_pser-L_cplx | several | - | serB | -
PSP_L_SerB_B | 1000 SerB_pser-L_cplx → 1000 SerB_ser-L_cplx | several | - | - | -
PSP_L_SerB_C | 1000 SerB_ser-L_cplx → 1000 Phosphate + 1000 ser-L + 1000 SerB_mono_inact | several | - | - | -
PSP_L_SerB_DREC | 1000 SerB_mono_inact → 1000 SerB_mono | several | - | - | -
GdhA_hexa_FORM | 6 GdhA_mono ⇌ GdhA_hexa | several | - | - | -
AspC_dim_FORM | 2 AspC_mono → AspC_dim | several | - | - | -
ARGSS_ArgG_A | 1000 asp-L + 1000 ATP C10H12N5O13P3 + 1000 citr-L + 1000 ArgG_tetra → 1000 ArgG_citr-L_cplx | several | - | argG | -
ARGSS_ArgG_B | 1000 ArgG_citr-L_cplx → 1000 ArgG_argsuc_cplx | several | - | - | -
ARGSS_ArgG_C | 1000 ArgG_argsuc_cplx → 1000 AMP C10H12N5O7P + 1000 H+ + 1000 Diphosphate + 1000 argsuc + 1000 ArgG_tetra_inact | several | - | - | -
ARGSS_ArgG_DREC | 1000 ArgG_tetra_inact → 1000 ArgG_tetra | several | - | - | -
ArgG_tetra_FORM | 4 ArgG_mono ⇌ ArgG_tetra | several | - | - | -
ASNS2_AsnA_A | 1000 asp-L + 1000 ATP C10H12N5O13P3 + 1000 Ammonium + 1000 AsnA_dim → 1000 AsnA_nh4_cplx | several | - | asnA | -
ASNS2_AsnA_B | 1000 AsnA_nh4_cplx → 1000 AsnA_asn-L_cplx | several | - | - | -
ASNS2_AsnA_C | 1000 AsnA_asn-L_cplx → 1000 AMP C10H12N5O7P + 1000 asn-L + 1000 H+ + 1000 Diphosphate + 1000 AsnA_dim_inact | several | - | - | -
ASNS2_AsnA_DREC | 1000 AsnA_dim_inact → 1000 AsnA_dim | several | - | - | -
AsnA_dim_FORM | 2 AsnA_mono ⇌ AsnA_dim | several | - | - | -
ASNN_IaaA_A | 1000 asn-L + 1000 H2O + 1000 IaaA_IaaA_cplx → 1000 IaaA_asn-L_cplx | several | - | iaaA or ansA | -
ASNN_IaaA_B | 1000 IaaA_asn-L_cplx → 1000 IaaA_nh4_cplx | several | - | - | -
ASNN_IaaA_C | 1000 IaaA_nh4_cplx → 1000 asp-L + 1000 Ammonium + 1000 IaaA_IaaA_cplx_inact | several | - | - | -
ASNN_IaaA_DREC | 1000 IaaA_IaaA_cplx_inact → 1000 IaaA_IaaA_cplx | several | - | - | -
IaaA_IaaA_cplx_FORM | IaaA_mono ⇌ IaaA_IaaA_cplx | several | - | - | -
IaaA_IaaA_cplx_cplx_FORM | 2 IaaA_IaaA_cplx ⇌ IaaA_IaaA_cplx_cplx | several | - | - | -
ASPCT_PyrI_PyrB_A | 1000 asp-L + 1000 cbp + 1000 PyrB_tri_PyrI_dim_cplx → 1000 PyrI_PyrB_cbp_cplx | several | - | pyrI and pyrB | -
ASPCT_PyrI_PyrB_B | 1000 PyrI_PyrB_cbp_cplx → 1000 PyrI_PyrB_cbasp_cplx | several | - | - | -
ASPCT_PyrI_PyrB_C | 1000 PyrI_PyrB_cbasp_cplx → 1000 H+ + 1000 Phosphate + 1000 cbasp + 1000 PyrB_tri_PyrI_dim_cplx_inact | several | - | - | -
ASPCT_PyrI_PyrB_DREC | 1000 PyrB_tri_PyrI_dim_cplx_inact → 1000 PyrB_tri_PyrI_dim_cplx | several | - | - | -
PyrB_tri_PyrI_dim_cplx_FORM | 2 PyrB_tri + 3 PyrI_dim ⇌ PyrB_tri_PyrI_dim_cplx | several | - | - | -
DHORTS_PyrC_E | 1000 H+ + 1000 cbasp + 1000 PyrC_dim → 1000 PyrC_cbasp_cplx_R | several | - | - | -
DHORTS_PyrC_F | 1000 PyrC_cbasp_cplx_R → 1000 PyrC_dhor-S_cplx_R | several | - | - | -
DHORTS_PyrC_G | 1000 PyrC_dhor-S_cplx_R → 1000 H2O + 1000 (S)-Dihydroorotate + 1000 PyrC_dim_inact | several | - | - | -
DHORTS_PyrC_DREC | 1000 PyrC_dim_inact → 1000 PyrC_dim | several | - | - | -
DHORTS_PyrC_A | 1000 H2O + 1000 (S)-Dihydroorotate + 1000 PyrC_dim → 1000 PyrC_dhor-S_cplx | several | - | pyrC | -
DHORTS_PyrC_B | 1000 PyrC_dhor-S_cplx → 1000 PyrC_cbasp_cplx | several | - | - | -
DHORTS_PyrC_C | 1000 PyrC_cbasp_cplx → 1000 H+ + 1000 cbasp + 1000 PyrC_dim_inact | several | - | - | -
PyrC_dim_FORM | 2 PyrC_mono ⇌ PyrC_dim | several | - | - | -
ASPK_MetL_A | 1000 MetL_mono + 1000 asp-L + 1000 ATP C10H12N5O13P3 → 1000 MetL_asp-L_cplx | several | - | metL or thrA or lysC | -
ASPK_MetL_B | 1000 MetL_asp-L_cplx → 1000 MetL_4pasp_cplx | several | - | - | -
ASPK_MetL_C | 1000 MetL_4pasp_cplx → 1000 ADP C10H12N5O10P2 + 1000 4pasp + 1000 MetL_mono_inact | several | - | - | -
ASAD_Asd_E | 1000 H+ + 1000 NADPH + 1000 4pasp + 1000 Asd_dim → 1000 Asd_4pasp_cplx_R | several | - | - | -
ASAD_Asd_F | 1000 Asd_4pasp_cplx_R → 1000 Asd_aspsa_cplx_R | several | - | - | -
ASAD_Asd_G | 1000 Asd_aspsa_cplx_R → 1000 NADP+ + 1000 Phosphate + 1000 L-Aspartate 4-semialdehyde + 1000 Asd_dim_inact | several | - | - | -
ASAD_Asd_DREC | 1000 Asd_dim_inact → 1000 Asd_dim | several | - | - | -
ASAD_Asd_A | 1000 NADP+ + 1000 Phosphate + 1000 L-Aspartate 4-semialdehyde + 1000 Asd_dim → 1000 Asd_aspsa_cplx | several | - | asd | -
ASAD_Asd_B | 1000 Asd_aspsa_cplx → 1000 Asd_4pasp_cplx | several | - | - | -
ASAD_Asd_C | 1000 Asd_4pasp_cplx → 1000 H+ + 1000 NADPH + 1000 4pasp + 1000 Asd_dim_inact | several | - | - | -
ASPK_MetL_E | 1000 MetL_mono + 1000 ADP C10H12N5O10P2 + 1000 4pasp → 1000 MetL_4pasp_cplx_R | several | - | - | -
ASPK_MetL_F | 1000 MetL_4pasp_cplx_R → 1000 MetL_asp-L_cplx_R | several | - | - | -
ASPK_MetL_G | 1000 MetL_asp-L_cplx_R → 1000 asp-L + 1000 ATP C10H12N5O13P3 + 1000 MetL_mono_inact | several | - | - | -
ASPK_MetL_DREC | 1000 MetL_mono_inact → 1000 MetL_mono | several | - | - | -
HSDy_MetL_A | 1000 MetL_mono + 1000 NADP+ + 1000 hom-L → 1000 MetL_hom-L_cplx | several | - | metL or thrA | -
HSDy_MetL_B | 1000 MetL_hom-L_cplx → 1000 MetL_aspsa_cplx | several | - | - | -
HSDy_MetL_C | 1000 MetL_aspsa_cplx → 1000 H+ + 1000 NADPH + 1000 L-Aspartate 4-semialdehyde + 1000 MetL_mono_inact | several | - | - | -
HSDy_MetL_E | 1000 MetL_mono + 1000 H+ + 1000 NADPH + 1000 L-Aspartate 4-semialdehyde → 1000 MetL_aspsa_cplx_R | several | - | - | -
HSDy_MetL_F | 1000 MetL_aspsa_cplx_R → 1000 MetL_hom-L_cplx_R | several | - | - | -
HSDy_MetL_G | 1000 MetL_hom-L_cplx_R → 1000 NADP+ + 1000 hom-L + 1000 MetL_mono_inact | several | - | - | -
HSK_ThrB_A | 1000 ATP C10H12N5O13P3 + 1000 hom-L + 1000 ThrB_dim → 1000 ThrB_hom-L_cplx | several | - | thrB | -
HSK_ThrB_B | 1000 ThrB_hom-L_cplx → 1000 ThrB_phom_cplx | several | - | - | -
HSK_ThrB_C | 1000 ThrB_phom_cplx → 1000 ADP C10H12N5O10P2 + 1000 H+ + 1000 phom + 1000 ThrB_dim_inact | several | - | - | -
HSK_ThrB_DREC | 1000 ThrB_dim_inact → 1000 ThrB_dim | several | - | - | -
ThrB_dim_FORM | 2 ThrB_mono ⇌ ThrB_dim | several | - | - | -
THRS_ThrC_A | 1000 ThrC_mono + 1000 H2O + 1000 phom → 1000 ThrC_phom_cplx | several | - | thrC | -
THRS_ThrC_B | 1000 ThrC_phom_cplx → 1000 ThrC_thr-L_cplx | several | - | - | -
THRS_ThrC_C | 1000 ThrC_thr-L_cplx → 1000 Phosphate + 1000 thr-L + 1000 ThrC_mono_inact | several | - | - | -
THRS_ThrC_DREC | 1000 ThrC_mono_inact → 1000 ThrC_mono | several | - | - | -
Thr_RS_CHARGa | Thr_RS_dim + 2 ATP C10H12N5O13P3 + 2 H2O + 2 thr-L → Thr_RS_2thr_2amp + 2 H+ + 2 Diphosphate | several | - | - | -
THRD_L_IlvA_A | 1000 IlvA_mono + 1000 thr-L → 1000 IlvA_thr-L_cplx | several | - | ilvA or sdaB or sdaA or tdcB | -
THRD_L_IlvA_B | 1000 IlvA_thr-L_cplx → 1000 IlvA_2obut_cplx | several | - | - | -
THRD_L_IlvA_C | 1000 IlvA_2obut_cplx → 1000 2-Oxobutanoate + 1000 Ammonium + 1000 IlvA_mono_inact | several | - | - | -
THRD_L_IlvA_DREC | 1000 IlvA_mono_inact → 1000 IlvA_mono | several | - | - | -
IlvA_tetra_FORM | 4 IlvA_mono ⇌ IlvA_tetra | several | - | - | -
THRD_L_SdaB_A | 1000 SdaB_mono + 1000 thr-L → 1000 SdaB_thr-L_cplx | several | - | - | -
THRD_L_SdaB_B | 1000 SdaB_thr-L_cplx → 1000 SdaB_2obut_cplx | several | - | - | -
THRD_L_SdaB_C | 1000 SdaB_2obut_cplx → 1000 2-Oxobutanoate + 1000 Ammonium + 1000 SdaB_mono_inact | several | - | - | -
THRD_L_SdaB_DREC | 1000 SdaB_mono_inact → 1000 SdaB_mono | several | - | - | -
THRD_L_SdaA_A | 1000 SdaA_mono + 1000 thr-L → 1000 SdaA_thr-L_cplx | several | - | - | -
THRD_L_SdaA_B | 1000 SdaA_thr-L_cplx → 1000 SdaA_2obut_cplx | several | - | - | -
THRD_L_SdaA_C | 1000 SdaA_2obut_cplx → 1000 2-Oxobutanoate + 1000 Ammonium + 1000 SdaA_mono_inact | several | - | - | -
THRD_L_SdaA_DREC | 1000 SdaA_mono_inact → 1000 SdaA_mono | several | - | - | -
THRD_L_TdcB_A | 1000 TdcB_mono + 1000 thr-L → 1000 TdcB_thr-L_cplx | several | - | - | -
THRD_L_TdcB_B | 1000 TdcB_thr-L_cplx → 1000 TdcB_2obut_cplx | several | - | - | -
THRD_L_TdcB_C | 1000 TdcB_2obut_cplx → 1000 2-Oxobutanoate + 1000 Ammonium + 1000 TdcB_mono_inact | several | - | - | -
THRD_L_TdcB_DREC | 1000 TdcB_mono_inact → 1000 TdcB_mono | several | - | - | -
TdcB_tetra_FORM | 4 TdcB_mono ⇌ TdcB_tetra | several | - | - | -
HSDy_ThrA_A | 1000 ThrA_mono + 1000 NADP+ + 1000 hom-L → 1000 ThrA_hom-L_cplx | several | - | - | -
HSDy_ThrA_B | 1000 ThrA_hom-L_cplx → 1000 ThrA_aspsa_cplx | several | - | - | -
HSDy_ThrA_C | 1000 ThrA_aspsa_cplx → 1000 H+ + 1000 NADPH + 1000 L-Aspartate 4-semialdehyde + 1000 ThrA_mono_inact | several | - | - | -
ASPK_ThrA_DREC | 1000 ThrA_mono_inact → 1000 ThrA_mono | several | - | - | -
ASPK_ThrA_A | 1000 ThrA_mono + 1000 asp-L + 1000 ATP C10H12N5O13P3 → 1000 ThrA_asp-L_cplx | several | - | - | -
ASPK_ThrA_B | 1000 ThrA_asp-L_cplx → 1000 ThrA_4pasp_cplx | several | - | - | -
ASPK_ThrA_C | 1000 ThrA_4pasp_cplx → 1000 ADP C10H12N5O10P2 + 1000 4pasp + 1000 ThrA_mono_inact | several | - | - | -
ASPK_ThrA_E | 1000 ThrA_mono + 1000 ADP C10H12N5O10P2 + 1000 4pasp → 1000 ThrA_4pasp_cplx_R | several | - | - | -
ASPK_ThrA_F | 1000 ThrA_4pasp_cplx_R → 1000 ThrA_asp-L_cplx_R | several | - | - | -
ASPK_ThrA_G | 1000 ThrA_asp-L_cplx_R → 1000 asp-L + 1000 ATP C10H12N5O13P3 + 1000 ThrA_mono_inact | several | - | - | -
ASPK_LysC_A | 1000 LysC_mono + 1000 asp-L + 1000 ATP C10H12N5O13P3 → 1000 LysC_asp-L_cplx | several | - | - | -
ASPK_LysC_B | 1000 LysC_asp-L_cplx → 1000 LysC_4pasp_cplx | several | - | - | -
ASPK_LysC_C | 1000 LysC_4pasp_cplx → 1000 ADP C10H12N5O10P2 + 1000 4pasp + 1000 LysC_mono_inact | several | - | - | -
ASPK_LysC_E | 1000 LysC_mono + 1000 ADP C10H12N5O10P2 + 1000 4pasp → 1000 LysC_4pasp_cplx_R | several | - | - | -
ASPK_LysC_F | 1000 LysC_4pasp_cplx_R → 1000 LysC_asp-L_cplx_R | several | - | - | -
ASPK_LysC_G | 1000 LysC_asp-L_cplx_R → 1000 asp-L + 1000 ATP C10H12N5O13P3 + 1000 LysC_mono_inact | several | - | - | -
ASPK_LysC_DREC | 1000 LysC_mono_inact → 1000 LysC_mono | several | - | - | -
LysC_dim_FORM | 2 LysC_mono ⇌ LysC_dim | several | - | - | -
HSDy_ThrA_E | 1000 ThrA_mono + 1000 H+ + 1000 NADPH + 1000 L-Aspartate 4-semialdehyde → 1000 ThrA_aspsa_cplx_R | several | - | - | -
HSDy_ThrA_F | 1000 ThrA_aspsa_cplx_R → 1000 ThrA_hom-L_cplx_R | several | - | - | -
HSDy_ThrA_G | 1000 ThrA_hom-L_cplx_R → 1000 NADP+ + 1000 hom-L + 1000 ThrA_mono_inact | several | - | - | -
ThrA_tetra_FORM | 4 ThrA_mono ⇌ ThrA_tetra | several | - | - | -
MetL_dim_FORM | 2 MetL_mono ⇌ MetL_dim | several | - | - | -
Asd_dim_FORM | 2 Asd_mono ⇌ Asd_dim | several | - | - | -
ASNN_AnsA_A | 1000 AnsA_mono + 1000 asn-L + 1000 H2O → 1000 AnsA_asn-L_cplx | several | - | - | -
ASNN_AnsA_B | 1000 AnsA_asn-L_cplx → 1000 AnsA_nh4_cplx | several | - | - | -
ASNN_AnsA_C | 1000 AnsA_nh4_cplx → 1000 asp-L + 1000 Ammonium + 1000 AnsA_mono_inact | several | - | - | -
ASNN_AnsA_DREC | 1000 AnsA_mono_inact → 1000 AnsA_mono | several | - | - | -
AnsA_dim_FORM | 2 AnsA_mono ⇌ AnsA_dim | several | - | - | -
SDPDS_DapE_A | 1000 H2O + 1000 N-Succinyl-LL-2,6-diaminoheptanedioate + 1000 DapE_tetra → 1000 DapE_sl26da_cplx | several | - | dapE | -
SDPDS_DapE_B | 1000 DapE_sl26da_cplx → 1000 DapE_26dap-LL_cplx | several | - | - | -
SDPDS_DapE_C | 1000 DapE_26dap-LL_cplx → 1000 26dap-LL + 1000 succ + 1000 DapE_tetra_inact | several | - | - | -
DAPE_DapF_A | 1000 DapF_mono + 1000 26dap-LL → 1000 DapF_26dap-LL_cplx | several | - | dapF | -
DAPE_DapF_B | 1000 DapF_26dap-LL_cplx → 1000 DapF_26dap-M_cplx | several | - | - | -
DAPE_DapF_C | 1000 DapF_26dap-M_cplx → 1000 26dap-M + 1000 DapF_mono_inact | several | - | - | -
DAPDC_LysA_A | 1000 H+ + 1000 26dap-M + 1000 LysA_tetra → 1000 LysA_26dap-M_cplx | several | - | lysA | -
DAPDC_LysA_B | 1000 LysA_26dap-M_cplx → 1000 LysA_co2_cplx | several | - | - | -
DAPDC_LysA_C | 1000 LysA_co2_cplx → 1000 lys-L + 1000 CO2 + 1000 LysA_tetra_inact | several | - | - | -
DAPDC_LysA_DREC | 1000 LysA_tetra_inact → 1000 LysA_tetra | several | - | - | -
LysA_tetra_FORM | 4 LysA_mono ⇌ LysA_tetra | several | - | - | -
DAPE_DapF_E | 1000 DapF_mono + 1000 26dap-M → 1000 DapF_26dap-M_cplx_R | several | - | - | -
DAPE_DapF_F | 1000 DapF_26dap-M_cplx_R → 1000 DapF_26dap-LL_cplx_R | several | - | - | -
DAPE_DapF_G | 1000 DapF_26dap-LL_cplx_R → 1000 26dap-LL + 1000 DapF_mono_inact | several | - | - | -
DAPE_DapF_DREC | 1000 DapF_mono_inact → 1000 DapF_mono | several | - | - | -
SDPDS_DapE_DREC | 1000 DapE_tetra_inact → 1000 DapE_tetra | several | - | - | -
DapE_tetra_FORM | 4 DapE_mono ⇌ DapE_tetra | several | - | - | -
IlvE_hexa_FORM | 6 IlvE_mono → IlvE_hexa | several | - | - | -
Mdh_dim_FORM | 2 Mdh_mono ⇌ Mdh_dim | several | - | - | -
b2691_tRNA_37_MODIF_1 | MeT_tRNA_pos_37_m2A + amet + b2691_tRNA_3 ⇌ b2691_tRNA_3_MeT_tRNA_pos_37_m2A_cplx | several | - | - | -
b2691_tRNA_37_MODIF_2 | b2691_tRNA_3_MeT_tRNA_pos_37_m2A_cplx → MeT_tRNA_pos_37_m2A_inact + S-Adenosyl-L-homocysteine + b2691_tRNA_4 + H+ | several | - | - | -
b2691_tRNA_46_MODIF_1 | YggH_mono + amet + b2691_tRNA_4 ⇌ b2691_tRNA_4_YggH_mono_cplx | several | - | - | -
b2691_tRNA_46_MODIF_2 | b2691_tRNA_4_YggH_mono_cplx → YggH_mono_inact + S-Adenosyl-L-homocysteine + b2691_tRNA_5 + H+ | several | - | - | -
b2691_tRNA_47_MODIF_1 | AcpT_tRNA_pos_47_acp3U + amet + b2691_tRNA_5 ⇌ b2691_tRNA_5_AcpT_tRNA_pos_47_acp3U_cplx | several | - | - | -
b2691_tRNA_47_MODIF_2 | b2691_tRNA_5_AcpT_tRNA_pos_47_acp3U_cplx → 5mta + AcpT_tRNA_pos_47_acp3U_inact + b2691_tRNA_6 + H+ | several | - | - | -
b2691_tRNA_54_MODIF_1 | TrmA_mono + amet + b2691_tRNA_6 ⇌ b2691_tRNA_6_TrmA_mono_cplx | several | - | - | -
b2691_tRNA_54_MODIF_2 | b2691_tRNA_6_TrmA_mono_cplx → TrmA_mono_inact + S-Adenosyl-L-homocysteine + b2691_tRNA_7 + H+ | several | - | - | -
b2691_tRNA_55_MODIF_1 | TruB_mono + b2691_tRNA_7 ⇌ b2691_tRNA_7_TruB_mono_cplx | several | - | - | -
b2691_tRNA_55_MODIF_2 | b2691_tRNA_7_TruB_mono_cplx → TruB_mono_inact + b2691_tRNA_8 | several | - | - | -
GlyA_tetra_FORM | 4 GlyA_mono ⇌ GlyA_tetra | several | - | - | -
CYSTL_MalY_A | 1000 MalY_mono + 1000 H2O + 1000 cyst-L → 1000 MalY_cyst-L_cplx | several | - | - | -
CYSTL_MalY_B | 1000 MalY_cyst-L_cplx → 1000 MalY_hcys-L_cplx | several | - | - | -
CYSTL_MalY_C | 1000 MalY_hcys-L_cplx → 1000 hcys-L + 1000 Ammonium + 1000 pyr + 1000 MalY_mono_inact | several | - | - | -
CYSTL_MalY_DREC | 1000 MalY_mono_inact → 1000 MalY_mono | several | - | - | -
b2590_v1_tRNA_37_MODIF_1 | MeT_tRNA_pos_37_m2A + amet + b2590_v1_tRNA_2 ⇌ b2590_v1_tRNA_2_MeT_tRNA_pos_37_m2A_cplx | several | - | - | -
b2590_v1_tRNA_37_MODIF_2 | b2590_v1_tRNA_2_MeT_tRNA_pos_37_m2A_cplx → MeT_tRNA_pos_37_m2A_inact + S-Adenosyl-L-homocysteine + b2590_v1_tRNA_3 + H+ | several | - | - | -
b2590_v1_tRNA_54_MODIF_1 | TrmA_mono + amet + b2590_v1_tRNA_3 ⇌ b2590_v1_tRNA_3_TrmA_mono_cplx | several | - | - | -
b2590_v1_tRNA_54_MODIF_2 | b2590_v1_tRNA_3_TrmA_mono_cplx → TrmA_mono_inact + S-Adenosyl-L-homocysteine + b2590_v1_tRNA_4 + H+ | several | - | - | -
b2590_v1_tRNA_55_MODIF_1 | TruB_mono + b2590_v1_tRNA_4 ⇌ b2590_v1_tRNA_4_TruB_mono_cplx | several | - | - | -
b2590_v1_tRNA_55_MODIF_2 | b2590_v1_tRNA_4_TruB_mono_cplx → TruB_mono_inact + gltW_tRNA | several | - | - | -
TRPS3_TrpA_TrpB_A | 1000 3ig3p + 1000 TrpA_TrpB_cplx → 1000 TrpA_TrpB_3ig3p_cplx_2 | several | - | trpA and trpB | -
TRPS3_TrpA_TrpB_B | 1000 TrpA_TrpB_3ig3p_cplx_2 → 1000 TrpA_TrpB_indole_cplx_2 | several | - | - | -
TRPS3_TrpA_TrpB_C | 1000 TrpA_TrpB_indole_cplx_2 → 1000 g3p + 1000 Indole + 1000 TrpA_TrpB_dim_inact | several | - | - | -
TrpA_TrpB_cplx_FORM | 1000 TrpA_mono + 1000 TrpB_mono ⇌ 1000 TrpA_TrpB_cplx | several | - | - | -
IGPS_TrpC_DREC | 1000 TrpC_mono_inact → 1000 TrpC_mono | several | - | - | -
ArgD_dim_FORM | 2 ArgD_mono → ArgD_dim | several | - | - | -
ACODA_ArgE_A | 1000 H2O + 1000 N2-Acetyl-L-ornithine + 1000 ArgE_dim → 1000 ArgE_acorn_cplx | several | - | argE | -
ACODA_ArgE_B | 1000 ArgE_acorn_cplx → 1000 ArgE_orn_cplx | several | - | - | -
ACODA_ArgE_C | 1000 ArgE_orn_cplx → 1000 ac + 1000 orn + 1000 ArgE_dim_inact | several | - | - | -
ACODA_ArgE_DREC | 1000 ArgE_dim_inact → 1000 ArgE_dim | several | - | - | -
ArgE_dim_FORM | 2 ArgE_mono ⇌ ArgE_dim | several | - | - | -
OCBT_ArgF_A | 1000 ArgF_mono + 1000 cbp + 1000 orn → 1000 ArgF_orn_cplx | several | - | argF or argI | -
OCBT_ArgF_B | 1000 ArgF_orn_cplx → 1000 ArgF_citr-L_cplx | several | - | - | -
OCBT_ArgF_C | 1000 ArgF_citr-L_cplx → 1000 H+ + 1000 Phosphate + 1000 citr-L + 1000 ArgF_mono_inact | several | - | - | -
OCBT_ArgF_DREC | 1000 ArgF_mono_inact → 1000 ArgF_mono | several | - | - | -
OCBT_ArgF_E | 1000 ArgF_mono + 1000 H+ + 1000 Phosphate + 1000 citr-L → 1000 ArgF_citr-L_cplx_R | several | - | - | -
OCBT_ArgF_F | 1000 ArgF_citr-L_cplx_R → 1000 ArgF_orn_cplx_R | several | - | - | -
OCBT_ArgF_G | 1000 ArgF_orn_cplx_R → 1000 cbp + 1000 orn + 1000 ArgF_mono_inact | several | - | - | -
CBMKr_YqeA_E | 1000 YqeA_mono + 1000 ADP C10H12N5O10P2 + 2000 H+ + 1000 cbp → 1000 YqeA_cbp_cplx_R | several | - | - | -
CBMKr_YqeA_F | 1000 YqeA_cbp_cplx_R → 1000 YqeA_nh4_cplx_R | several | - | - | -
CBMKr_YqeA_G | 1000 YqeA_nh4_cplx_R → 1000 ATP C10H12N5O13P3 + 1000 CO2 + 1000 Ammonium + 1000 YqeA_mono_inact | several | - | - | -
CBMKr_YqeA_DREC | 1000 YqeA_mono_inact → 1000 YqeA_mono | several | - | - | -
CBMKr_YqeA_A | 1000 YqeA_mono + 1000 ATP C10H12N5O13P3 + 1000 CO2 + 1000 Ammonium → 1000 YqeA_nh4_cplx | several | - | yqeA or ybcF or yahI | -
CBMKr_YqeA_B | 1000 YqeA_nh4_cplx → 1000 YqeA_cbp_cplx | several | - | - | -
CBMKr_YqeA_C | 1000 YqeA_cbp_cplx → 1000 ADP C10H12N5O10P2 + 2000 H+ + 1000 cbp + 1000 YqeA_mono_inact | several | - | - | -
CBMKr_YbcF_E | 1000 YbcF_mono + 1000 ADP C10H12N5O10P2 + 2000 H+ + 1000 cbp → 1000 YbcF_cbp_cplx_R | several | - | - | -
CBMKr_YbcF_F | 1000 YbcF_cbp_cplx_R → 1000 YbcF_nh4_cplx_R | several | - | - | -
CBMKr_YbcF_G | 1000 YbcF_nh4_cplx_R → 1000 ATP C10H12N5O13P3 + 1000 CO2 + 1000 Ammonium + 1000 YbcF_mono_inact | several | - | - | -
CBMKr_YbcF_DREC | 1000 YbcF_mono_inact → 1000 YbcF_mono | several | - | - | -
CBMKr_YbcF_A | 1000 YbcF_mono + 1000 ATP C10H12N5O13P3 + 1000 CO2 + 1000 Ammonium → 1000 YbcF_nh4_cplx | several | - | - | -
CBMKr_YbcF_B | 1000 YbcF_nh4_cplx → 1000 YbcF_cbp_cplx | several | - | - | -
CBMKr_YbcF_C | 1000 YbcF_cbp_cplx → 1000 ADP C10H12N5O10P2 + 2000 H+ + 1000 cbp + 1000 YbcF_mono_inact | several | - | - | -
CBMKr_YahI_E | 1000 YahI_mono + 1000 ADP C10H12N5O10P2 + 2000 H+ + 1000 cbp → 1000 YahI_cbp_cplx_R | several | - | - | -
CBMKr_YahI_F | 1000 YahI_cbp_cplx_R → 1000 YahI_nh4_cplx_R | several | - | - | -
CBMKr_YahI_G | 1000 YahI_nh4_cplx_R → 1000 ATP C10H12N5O13P3 + 1000 CO2 + 1000 Ammonium + 1000 YahI_mono_inact | several | - | - | -
CBMKr_YahI_DREC | 1000 YahI_mono_inact → 1000 YahI_mono | several | - | - | -
CBMKr_YahI_A | 1000 YahI_mono + 1000 ATP C10H12N5O13P3 + 1000 CO2 + 1000 Ammonium → 1000 YahI_nh4_cplx | several | - | - | -
CBMKr_YahI_B | 1000 YahI_nh4_cplx → 1000 YahI_cbp_cplx | several | - | - | -
CBMKr_YahI_C | 1000 YahI_cbp_cplx → 1000 ADP C10H12N5O10P2 + 2000 H+ + 1000 cbp + 1000 YahI_mono_inact | several | - | - | -
OCBT_ArgI_A | 1000 ArgI_mono + 1000 cbp + 1000 orn → 1000 ArgI_orn_cplx | several | - | - | -
OCBT_ArgI_B | 1000 ArgI_orn_cplx → 1000 ArgI_citr-L_cplx | several | - | - | -
OCBT_ArgI_C | 1000 ArgI_citr-L_cplx → 1000 H+ + 1000 Phosphate + 1000 citr-L + 1000 ArgI_mono_inact | several | - | - | -
OCBT_ArgI_DREC | 1000 ArgI_mono_inact → 1000 ArgI_mono | several | - | - | -
OCBT_ArgI_E | 1000 ArgI_mono + 1000 H+ + 1000 Phosphate + 1000 citr-L → 1000 ArgI_citr-L_cplx_R | several | - | - | -
OCBT_ArgI_F | 1000 ArgI_citr-L_cplx_R → 1000 ArgI_orn_cplx_R | several | - | - | -
OCBT_ArgI_G | 1000 ArgI_orn_cplx_R → 1000 cbp + 1000 orn + 1000 ArgI_mono_inact | several | - | - | -
ArgI_tri_FORM | 3 ArgI_mono ⇌ ArgI_tri | several | - | - | -
ArgF_tri_FORM | 3 ArgF_mono ⇌ ArgF_tri | several | - | - | -
AstC_dim_FORM | 2 AstC_mono ⇌ AstC_dim | several | - | - | -
b2590_tRNA_37_MODIF_1 | MeT_tRNA_pos_37_m2A + amet + b2590_tRNA_2 ⇌ b2590_tRNA_2_MeT_tRNA_pos_37_m2A_cplx | several | - | - | -
b2590_tRNA_37_MODIF_2 | b2590_tRNA_2_MeT_tRNA_pos_37_m2A_cplx → MeT_tRNA_pos_37_m2A_inact + S-Adenosyl-L-homocysteine + b2590_tRNA_3 + H+ | several | - | - | -
b2590_tRNA_54_MODIF_1 | TrmA_mono + amet + b2590_tRNA_3 ⇌ b2590_tRNA_3_TrmA_mono_cplx | several | - | - | -
b2590_tRNA_54_MODIF_2 | b2590_tRNA_3_TrmA_mono_cplx → TrmA_mono_inact + S-Adenosyl-L-homocysteine + b2590_tRNA_4 + H+ | several | - | - | -
b2590_tRNA_55_MODIF_1 | TruB_mono + b2590_tRNA_4 ⇌ b2590_tRNA_4_TruB_mono_cplx | several | - | - | -
b2590_tRNA_55_MODIF_2 | b2590_tRNA_4_TruB_mono_cplx → TruB_mono_inact + gltW_tRNA | several | - | - | -
serX_to_ser2 | serX_tRNA → ser2_tRNA | several | - | - | -
serW_to_ser2 | serW_tRNA → ser2_tRNA | several | - | - | -
b2189_tRNA_39_MODIF_1 | TruA_dim + b2189_tRNA_3 ⇌ b2189_tRNA_3_TruA_dim_cplx | several | - | - | -
b2189_tRNA_39_MODIF_2 | b2189_tRNA_3_TruA_dim_cplx → TruA_dim_inact + b2189_tRNA_4 | several | - | - | -
b2189_tRNA_46_MODIF_1 | YggH_mono + amet + b2189_tRNA_4 ⇌ b2189_tRNA_4_YggH_mono_cplx | several | - | - | -
b2189_tRNA_46_MODIF_2 | b2189_tRNA_4_YggH_mono_cplx → YggH_mono_inact + S-Adenosyl-L-homocysteine + b2189_tRNA_5 + H+ | several | - | - | -
b2189_tRNA_54_MODIF_1 | TrmA_mono + amet + b2189_tRNA_5 ⇌ b2189_tRNA_5_TrmA_mono_cplx | several | - | - | -
b2189_tRNA_54_MODIF_2 | b2189_tRNA_5_TrmA_mono_cplx → TrmA_mono_inact + S-Adenosyl-L-homocysteine + b2189_tRNA_6 + H+ | several | - | - | -
b2189_tRNA_55_MODIF_1 | TruB_mono + b2189_tRNA_6 ⇌ b2189_tRNA_6_TruB_mono_cplx | several | - | - | -
b2189_tRNA_55_MODIF_2 | b2189_tRNA_6_TruB_mono_cplx → TruB_mono_inact + b2189_tRNA_7 | several | - | - | -
b2814_tRNA_32_MODIF_1 | MeT_tRNA_pos_32_Cm + amet + b2814_tRNA_1 ⇌ b2814_tRNA_1_MeT_tRNA_pos_32_Cm_cplx | several | - | - | -
b2814_tRNA_32_MODIF_2 | b2814_tRNA_1_MeT_tRNA_pos_32_Cm_cplx → MeT_tRNA_pos_32_Cm_inact + S-Adenosyl-L-homocysteine + b2814_tRNA_2 + H+ | several | - | - | -
b2814_tRNA_46_MODIF_1 | YggH_mono + amet + b2814_tRNA_2 ⇌ b2814_tRNA_2_YggH_mono_cplx | several | - | - | -
b2814_tRNA_46_MODIF_2 | b2814_tRNA_2_YggH_mono_cplx → YggH_mono_inact + S-Adenosyl-L-homocysteine + b2814_tRNA_3 + H+ | several | - | - | -
b2814_tRNA_54_MODIF_1 | TrmA_mono + amet + b2814_tRNA_3 ⇌ b2814_tRNA_3_TrmA_mono_cplx | several | - | - | -
b2814_tRNA_54_MODIF_2 | b2814_tRNA_3_TrmA_mono_cplx → TrmA_mono_inact + S-Adenosyl-L-homocysteine + b2814_tRNA_4 + H+ | several | - | - | -